1031746.3 (emmamglass/PATHGENN): Glycerophospholipid metabolism
Organism: Campylobacter hyointestinalis subsp. hyointestinalis LMG 9260
16 reactions and 11 genes.
The model file names no subsystems; reactions are grouped by the subsystem or pathway that their identifiers have in BiGG, VMH, KEGG or MetaCyc, so a group may be only a fragment of its pathway.
The model names genes by KEGG entries, such as chyo:CHH_0185. These are probably homologs, not this organism's own genes.

- H2O + ps_BS <-> 2-Acyl-sn-glycero-3-phosphoserine + Carboxylic acid + H+ in the cytosol. Phosphatidylserine 1-acylhydrolase (EC 3.1.1.32), encoded by chyo:CHH_0185.
- H2O + Phosphatidylethanolamine <-> L-2-Lysophosphatidylethanolamine + Carboxylic acid + H+ in the cytosol. Phosphatidylethanolamine 2-acylhydrolase (EC 3.1.1.4), encoded by chyo:CHH_0185.
- H2O + Phosphatidylethanolamine <-> L-1-Lysophosphatidylethanolamine + Carboxylic acid + H+ in the cytosol. Phosphatidylethanolamine 1-acylhydrolase (EC 3.1.1.32), encoded by chyo:CHH_0185.
- H+ + ps_BS <-> CO2 + Phosphatidylethanolamine in the cytosol. Phsophatidyl-L-serine carboxy-lyase (EC 4.1.1.65), encoded by chyo:CHH_0606 or chyo:CHH_1352.
- Phosphatidylethanolamine + H2O <-> 1,2-diacyl-sn-glycerol 3-phosphate + H+ + Aminoethanol in the cytosol. Phosphatidylethanolamine phosphatidohydrolase (EC 3.1.4.4), encoded by apra:G3A50_08805.
- Lecithin + H2O <-> Choline + H+ + 1,2-diacyl-sn-glycerol 3-phosphate in the cytosol. Phosphatidylcholine phosphatidohydrolase (EC 3.1.4.4), encoded by apra:G3A50_08805.
- CTP + 1,2-diacyl-sn-glycerol 3-phosphate <-> PPi + CDP-diacylglycerol in the cytosol. CTP:phosphatidate cytidyltransferase (EC 2.7.7.41), encoded by chyo:CHH_0197.
- Glycerol-3-phosphate + CDP-diacylglycerol <-> CMP + H+ + Phosphatidylglycerophosphate in the cytosol. CDPdiacylglycerol:sn-glycerol-3-phosphate 3-phosphatidyltransferase (EC 2.7.8.5), encoded by tcm:HL41_05150 or chyo:CHH_0711.
- Phosphatidylglycerophosphate + H2O <-> Phosphate + Phosphatidylglycerol in the cytosol. Phosphatidylglycerophosphate phosphohydrolase (EC 3.1.3.27), encoded by pib:BBD41_25135 or chyo:CHH_1405.
- S-Adenosyl-L-methionine + Phosphatidylethanolamine <-> Phosphatidyl-N-methylethanolamine + S-Adenosyl-homocysteine + H+ in the cytosol. S-Adenosyl-L-methionine:phosphatidylethanolamine N-methyltransferase (EC 2.1.1.17), encoded by lfa:LFA_0551.
- Phosphatidyl-N-dimethylethanolamine + S-Adenosyl-L-methionine <-> S-Adenosyl-homocysteine + H+ + Lecithin in the cytosol. S-Adenosyl-L-Methionine:Phosphatidyl-N-Dimethylethanolamine N-Methyltransferase (EC 2.1.1.71), encoded by lfa:LFA_0551.
- S-Adenosyl-L-methionine + Phosphatidyl-N-methylethanolamine <-> S-Adenosyl-homocysteine + H+ + Phosphatidyl-N-dimethylethanolamine in the cytosol. Phosphatidyl-N-Methylethanolamine N-Methyltransferase (EC 2.1.1.71), encoded by lfa:LFA_0551.
- H2O + Lecithin <-> 2-Lysolecithin + Fatty acid + H+ in the cytosol. Phosphatidylcholine 2-acylhydrolase (EC 3.1.1.4), encoded by chyo:CHH_0185.
- H2O + Lecithin <-> 3-Lysolecithin + H+ + Fatty acid in the cytosol. Phosphatidylcholine 1-acylhydrolase (EC 3.1.1.32), encoded by chyo:CHH_0185.
- NAD + Glycerol-3-phosphate <-> NADH + H+ + Glycerone-phosphate in the cytosol. 1.1.1.8-RXN (EC 1.1.1.94), encoded by chyo:CHH_0704.
- NADP + Glycerol-3-phosphate <-> NADPH + H+ + Glycerone-phosphate in the cytosol. Glycerol-3-Phosphate Dehydrogenase (Nad(P)+)-(Nadp) (EC 1.1.1.94), encoded by chyo:CHH_0704.